Reactions with no subsystem in Komagataella phaffii GS115 (part 21 of 115)
Subsystem of modelPP_galactosidase (edkerk/pcSecYeastSpecies), a genome-scale metabolic model of Komagataella phaffii GS115. It holds 18090 reactions and 849 genes.

3991. PAS_chr1-1_0169 Misfolding
   PAS_chr1-1_0169_folding => PAS_chr1-1_0169_misfolding  (mitochondrion)

3992. PAS_chr1-1_0169 Misfolding
   PAS_chr1-1_0169_misfolding => PAS_chr1-1_0169_subunit  (mitochondrion)

3993. PAS_chr1-1_0172_DSB_PDI_BIP_NEFS_complex Formation of folding complex with Kar2ATP and disulfide bond formation
   2.875 ATP + 2.875 H2O + PAS_chr1-1_0172 => 2.875 ADP + 2.875 Phosphate + 2.875 H+ + PAS_chr1-1_0172_Kar2ATPcplx  (endoplasmic reticulum)

3994. PAS_chr1-1_0172_DSB_PDI_II_PDI1_ERV2_Ero1p_complex Formation of folding complex with Kar2ATP and disulfide bond formation
   2 PDI-ox + PAS_chr1-1_0172_Kar2ATPcplx => 2 PDI + PAS_chr1-1_0172_DSB  (endoplasmic reticulum)

3995. PAS chr1-1 0172 DSB ERAD misfold sec Kar2p complex
   3 ATP + 3 H2O + PAS_chr1-1_0172_DSB => 3 ADP + 3 Phosphate + 3 H+ + PAS_chr1-1_0172_DSB_misf  (endoplasmic reticulum)

3996. PAS chr1-1 0172 DSB ERAD2A sec Pdi1p complex
   4 Reduced glutathione + PAS_chr1-1_0172_DSB_misf => 4 H+ + 2 Oxidized glutathione + PAS_chr1-1_0172_DSB_misf_G1  (endoplasmic reticulum)

3997. PAS_chr1-1_0172_DSB_ER no real function3
   PAS_chr1-1_0172_DSB_misf_G1 => PAS_chr1-1_0172_DSB_misf_G2  (endoplasmic reticulum)

3998. PAS_chr1-1_0172_DSB_ER no real function4
   PAS_chr1-1_0172_DSB_misf_G2 => PAS_chr1-1_0172_DSB_misf_G3  (endoplasmic reticulum)

3999. PAS chr1-1 0172 DSB GPImisfoldII
   PAS_chr1-1_0172_DSB_misf_G3 => PAS_chr1-1_0172_DSB_misf_G4  (endoplasmic reticulum)

4000. PAS_chr1-1_0172_DSB_Survaliancecplx formation of misfoled protein_Yos9p_Hrd3p_Hrd1p_Usa1p_Der1p
   PAS_chr1-1_0172_DSB_misf_G4 => PAS_chr1-1_0172_DSB_misf_G5  (endoplasmic reticulum)

4001. PAS chr1-1 0172 DSB cycle accumulation sec pdi1p ero1p complex
   20 Oxygen + 40 Reduced glutathione + PAS_chr1-1_0172_DSB_misf => 20 H2O2 + 20 Oxidized glutathione + PAS_chr1-1_0172_DSB_misf2  (endoplasmic reticulum)

4002. PAS chr1-1 0172 DSB cycle accumulation sec acc kar2p complex
   30 ATP + 30 H2O + PAS_chr1-1_0172_DSB_misf2 => 30 ADP + 30 Phosphate + 30 H+ + PAS_chr1-1_0172_DSB_misfolding_acc  (endoplasmic reticulum)

4003. PAS_chr1-1_0172_DSB_s_COPII_normal_ERGL1A_sec_Sec12p_Sar1p_Sec23p_Sec24p_Erv29p_Bet1p_Bos1p_complex Pre budding complex forming for soluble proteins
   H2O + GTP + PAS_chr1-1_0172_DSB => Phosphate + H+ + GDP + PAS_chr1-1_0172_DSB_COP_coated  (endoplasmic reticulum)

4004. PAS_chr1-1_0172_DSB_s_COPII_normal_ERGL1A_sec_Sec12p_Sar1p_Shl23p_Lst1p_Erv29p_Bet1p_Bos1p_complex Pre budding complex forming for soluble proteins
   H2O + GTP + PAS_chr1-1_0172_DSB => Phosphate + H+ + GDP + PAS_chr1-1_0172_DSB_COP_coated  (endoplasmic reticulum)

4005. PDI_reoxidation_ERO1
   Oxygen + PDI => H2O2 + PDI-ox  (endoplasmic reticulum)

4006. PDI_reoxidation_GSSG
   2 Reduced glutathione + PDI-ox => Oxidized glutathione + PDI  (endoplasmic reticulum)

4007. PAS_chr1-1_0447_DSB_PDI_II_PDI1_ERV2_Ero1p_complex Formation of folding complex with Kar2ATP and disulfide bond formation
   PDI-ox + PAS_chr1-1_0447_Kar2ATPcplx => PDI + PAS_chr1-1_0447_DSB  (endoplasmic reticulum)

4008. PAS_chr1-1_0447_DSB_OG_EROG_Pmt2p_Pmt5p_Pmt1p_Pmt6p_Pmt4p_complex ER O-glycosylation
   2 Dolichyl phosphate D-mannose + PAS_chr1-1_0447_DSB => 2 Dolichyl phosphate + PAS_chr1-1_0447_DSB_OG_M1  (endoplasmic reticulum)

4009. PAS_chr2-1_0103_DSB_PDI_II_PDI1_ERV2_Ero1p_complex Formation of folding complex with Kar2ATP and disulfide bond formation
   4 PDI-ox + PAS_chr2-1_0103_Kar2ATPcplx => 4 PDI + PAS_chr2-1_0103_DSB  (endoplasmic reticulum)

4010. PAS_chr2-1_0753_DSB_PDI_II_PDI1_ERV2_Ero1p_complex Formation of folding complex with Kar2ATP and disulfide bond formation
   PDI-ox + PAS_chr2-1_0753_Kar2ATPcplx => PDI + PAS_chr2-1_0753_DSB  (endoplasmic reticulum)

4011. PAS_chr2-1_0753_DSB_ERNG_NG_OSTC_complex ER N-glycosylation
   2 (Glc)3(GlcNAc)2(Man)9(PP-Dol)1 + PAS_chr2-1_0753_DSB => 2 Dolichyl phosphate + PAS_chr2-1_0753_DSB_G3M9  (endoplasmic reticulum)

4012. PAS_chr2-1_0753_DSB_ERNG_FLI_NG_Cwh41p_complex ER Glycan trimming I
   2 H2O + PAS_chr2-1_0753_DSB_G3M9 => 2 D-Glucose + PAS_chr2-1_0753_DSB_G2M9  (endoplasmic reticulum)

4013. PAS_chr2-1_0753_DSB_ERNG_FLII_NG_Rot2p_complex ER Glycan trimming II
   2 H2O + PAS_chr2-1_0753_DSB_G2M9 => 2 D-Glucose + PAS_chr2-1_0753_DSB_G1M9  (endoplasmic reticulum)

4014. PAS_chr2-1_0753_DSB_ERNG_FLIII_NG_Rot2p_complex ER Glycan trimming III
   2 H2O + PAS_chr2-1_0753_DSB_G1M9 => 2 D-Glucose + PAS_chr2-1_0753_DSB_M9  (endoplasmic reticulum)

4015. PAS_chr2-1_0753_DSB_ERNG_FLIV_NG_Mns1p_complex ER demanosylation I
   2 H2O + PAS_chr2-1_0753_DSB_M9 => 2 D-Mannose + PAS_chr2-1_0753_DSB_M8  (endoplasmic reticulum)

4016. PAS_chr2-1_0753_DSB_M8_COPII_TransM_ERGL1B_sec_Sec12p_Sar1p_Sec23p_Sec24p_Bet1p_Bos1p_complex Pre budding complex forming for soluble proteins
   H2O + GTP + PAS_chr2-1_0753_DSB_M8 => Phosphate + H+ + GDP + PAS_chr2-1_0753_DSB_M8_COP_coated  (endoplasmic reticulum)

4017. PAS_chr2-1_0753_DSB_M8_COPII_TransM_ERGL1B_sec_Sec12p_Sar1p_Shl23p_Lst1p_Bet1p_Bos1p_complex Pre budding complex forming for soluble proteins
   H2O + GTP + PAS_chr2-1_0753_DSB_M8 => Phosphate + H+ + GDP + PAS_chr2-1_0753_DSB_M8_COP_coated  (endoplasmic reticulum)

4018. PAS chr2-1 0753 DSB M9 ERAD misfold sec Kar2p complex
   13 ATP + 13 H2O + PAS_chr2-1_0753_DSB_M9 => 13 ADP + 13 Phosphate + 13 H+ + PAS_chr2-1_0753_DSB_M9_misf  (endoplasmic reticulum)

4019. PAS chr2-1 0753 DSB M9 ERAD2A sec Pdi1p complex
   2 Reduced glutathione + PAS_chr2-1_0753_DSB_M9_misf => 2 H+ + Oxidized glutathione + PAS_chr2-1_0753_DSB_M9_misf_G1  (endoplasmic reticulum)

4020. PAS_chr2-1_0753_DSB_M9_ER demanosylation_s_ERAD3A_sec_Mns1p_complex
   2 H2O + PAS_chr2-1_0753_DSB_M9_misf_G1 => 2 D-Mannose + PAS_chr2-1_0753_DSB_M9_misf_G2  (endoplasmic reticulum)

4021. PAS_chr2-1_0753_DSB_M9_ERNG_FL_NG_Htm1p_Pdi1P complex ER demanosylation
   2 H2O + PAS_chr2-1_0753_DSB_M9_misf_G2 => 2 D-Mannose + PAS_chr2-1_0753_DSB_M9_misf_G3  (endoplasmic reticulum)

4022. PAS chr2-1 0753 DSB M9 GPImisfoldII
   PAS_chr2-1_0753_DSB_M9_misf_G3 => PAS_chr2-1_0753_DSB_M9_misf_G4  (endoplasmic reticulum)

4023. PAS chr2-1 0753 DSB M9 sec Ubc6p Ubc7p Hrd1p Hrd3p Der1p complex
   PAS_chr2-1_0753_DSB_M9_misf_G4 => PAS_chr2-1_0753_DSB_M9_misf_G5  (endoplasmic reticulum)

4024. PAS chr2-1 0753 DSB M9 ERADM2 sec Ubc6p Ubc7p Doa10p complex
   PAS_chr2-1_0753_DSB_M9_misf_G4 => PAS_chr2-1_0753_DSB_M9_misf_G5  (endoplasmic reticulum)

4025. PAS chr2-1 0753 DSB M9 cycle accumulation sec pdi1p ero1p complex
   10 Oxygen + 20 Reduced glutathione + PAS_chr2-1_0753_DSB_M9_misf => 10 H2O2 + 10 Oxidized glutathione + PAS_chr2-1_0753_DSB_M9_misf2  (endoplasmic reticulum)

4026. PAS chr2-1 0753 DSB M9 cycle accumulation sec acc kar2p complex
   130 ATP + 130 H2O + PAS_chr2-1_0753_DSB_M9_misf2 => 130 ADP + 130 Phosphate + 130 H+ + PAS_chr2-1_0753_DSB_M9_misfolding_acc  (endoplasmic reticulum)

4027. PAS_chr2-1_0794_DSB_PDI_II_PDI1_ERV2_Ero1p_complex Formation of folding complex with Kar2ATP and disulfide bond formation
   PDI-ox + PAS_chr2-1_0794_Kar2ATPcplx => PDI + PAS_chr2-1_0794_DSB  (endoplasmic reticulum)

4028. PAS chr2-1 0794 DSB ERAD misfold sec Kar2p complex
   8 ATP + 8 H2O + PAS_chr2-1_0794_DSB => 8 ADP + 8 Phosphate + 8 H+ + PAS_chr2-1_0794_DSB_misf  (endoplasmic reticulum)

4029. PAS chr2-1 0794 DSB ERAD2A sec Pdi1p complex
   2 Reduced glutathione + PAS_chr2-1_0794_DSB_misf => 2 H+ + Oxidized glutathione + PAS_chr2-1_0794_DSB_misf_G1  (endoplasmic reticulum)

4030. PAS_chr2-1_0794_DSB_ER no real function3
   PAS_chr2-1_0794_DSB_misf_G1 => PAS_chr2-1_0794_DSB_misf_G2  (endoplasmic reticulum)

4031. PAS_chr2-1_0794_DSB_ER no real function4
   PAS_chr2-1_0794_DSB_misf_G2 => PAS_chr2-1_0794_DSB_misf_G3  (endoplasmic reticulum)

4032. PAS chr2-1 0794 DSB GPImisfoldII
   PAS_chr2-1_0794_DSB_misf_G3 => PAS_chr2-1_0794_DSB_misf_G4  (endoplasmic reticulum)

4033. PAS_chr2-1_0794_DSB_Survaliancecplx formation of misfoled protein_Yos9p_Hrd3p_Hrd1p_Usa1p_Der1p
   PAS_chr2-1_0794_DSB_misf_G4 => PAS_chr2-1_0794_DSB_misf_G5  (endoplasmic reticulum)

4034. PAS chr2-1 0794 DSB cycle accumulation sec pdi1p ero1p complex
   10 Oxygen + 20 Reduced glutathione + PAS_chr2-1_0794_DSB_misf => 10 H2O2 + 10 Oxidized glutathione + PAS_chr2-1_0794_DSB_misf2  (endoplasmic reticulum)

4035. PAS chr2-1 0794 DSB cycle accumulation sec acc kar2p complex
   80 ATP + 80 H2O + PAS_chr2-1_0794_DSB_misf2 => 80 ADP + 80 Phosphate + 80 H+ + PAS_chr2-1_0794_DSB_misfolding_acc  (endoplasmic reticulum)

4036. PAS_chr2-1_0794_DSB_s_COPII_normal_ERGL1A_sec_Sec12p_Sar1p_Sec23p_Sec24p_Erv29p_Bet1p_Bos1p_complex Pre budding complex forming for soluble proteins
   H2O + GTP + PAS_chr2-1_0794_DSB => Phosphate + H+ + GDP + PAS_chr2-1_0794_DSB_COP_coated  (endoplasmic reticulum)

4037. PAS_chr2-1_0794_DSB_s_COPII_normal_ERGL1A_sec_Sec12p_Sar1p_Shl23p_Lst1p_Erv29p_Bet1p_Bos1p_complex Pre budding complex forming for soluble proteins
   H2O + GTP + PAS_chr2-1_0794_DSB => Phosphate + H+ + GDP + PAS_chr2-1_0794_DSB_COP_coated  (endoplasmic reticulum)

4038. PAS_chr2-1_0850_DSB_PDI_II_PDI1_ERV2_Ero1p_complex Formation of folding complex with Kar2ATP and disulfide bond formation
   PDI-ox + PAS_chr2-1_0850_Kar2ATPcplx => PDI + PAS_chr2-1_0850_DSB  (endoplasmic reticulum)

4039. PAS chr2-1 0850 DSB ERAD misfold sec Kar2p complex
   5 ATP + 5 H2O + PAS_chr2-1_0850_DSB => 5 ADP + 5 Phosphate + 5 H+ + PAS_chr2-1_0850_DSB_misf  (endoplasmic reticulum)

4040. PAS chr2-1 0850 DSB ERAD2A sec Pdi1p complex
   2 Reduced glutathione + PAS_chr2-1_0850_DSB_misf => 2 H+ + Oxidized glutathione + PAS_chr2-1_0850_DSB_misf_G1  (endoplasmic reticulum)

4041. PAS_chr2-1_0850_DSB_ER no real function3
   PAS_chr2-1_0850_DSB_misf_G1 => PAS_chr2-1_0850_DSB_misf_G2  (endoplasmic reticulum)

4042. PAS_chr2-1_0850_DSB_ER no real function4
   PAS_chr2-1_0850_DSB_misf_G2 => PAS_chr2-1_0850_DSB_misf_G3  (endoplasmic reticulum)

4043. PAS chr2-1 0850 DSB GPImisfoldII
   PAS_chr2-1_0850_DSB_misf_G3 => PAS_chr2-1_0850_DSB_misf_G4  (endoplasmic reticulum)

4044. PAS_chr2-1_0850_DSB_Survaliancecplx formation of misfoled protein_Yos9p_Hrd3p_Hrd1p_Usa1p_Der1p
   PAS_chr2-1_0850_DSB_misf_G4 => PAS_chr2-1_0850_DSB_misf_G5  (endoplasmic reticulum)

4045. PAS chr2-1 0850 DSB cycle accumulation sec pdi1p ero1p complex
   10 Oxygen + 20 Reduced glutathione + PAS_chr2-1_0850_DSB_misf => 10 H2O2 + 10 Oxidized glutathione + PAS_chr2-1_0850_DSB_misf2  (endoplasmic reticulum)

4046. PAS chr2-1 0850 DSB cycle accumulation sec acc kar2p complex
   50 ATP + 50 H2O + PAS_chr2-1_0850_DSB_misf2 => 50 ADP + 50 Phosphate + 50 H+ + PAS_chr2-1_0850_DSB_misfolding_acc  (endoplasmic reticulum)

4047. PAS_chr2-1_0850_DSB_s_COPII_normal_ERGL1A_sec_Sec12p_Sar1p_Sec23p_Sec24p_Erv29p_Bet1p_Bos1p_complex Pre budding complex forming for soluble proteins
   H2O + GTP + PAS_chr2-1_0850_DSB => Phosphate + H+ + GDP + PAS_chr2-1_0850_DSB_COP_coated  (endoplasmic reticulum)

4048. PAS_chr2-1_0850_DSB_s_COPII_normal_ERGL1A_sec_Sec12p_Sar1p_Shl23p_Lst1p_Erv29p_Bet1p_Bos1p_complex Pre budding complex forming for soluble proteins
   H2O + GTP + PAS_chr2-1_0850_DSB => Phosphate + H+ + GDP + PAS_chr2-1_0850_DSB_COP_coated  (endoplasmic reticulum)

4049. PAS_chr2-2_0048_DSB_PDI_II_PDI1_ERV2_Ero1p_complex Formation of folding complex with Kar2ATP and disulfide bond formation
   PDI-ox + PAS_chr2-2_0048_Kar2ATPcplx => PDI + PAS_chr2-2_0048_DSB  (endoplasmic reticulum)

4050. PAS_chr2-2_0048_DSB_OG_EROG_Pmt2p_Pmt5p_Pmt1p_Pmt6p_Pmt4p_complex ER O-glycosylation
   Dolichyl phosphate D-mannose + PAS_chr2-2_0048_DSB => Dolichyl phosphate + PAS_chr2-2_0048_DSB_OG_M1  (endoplasmic reticulum)

4051. PAS chr2-2 0048 DSB OG M1 ERAD misfold sec Kar2p complex
   12 ATP + 12 H2O + PAS_chr2-2_0048_DSB_OG_M1 => 12 ADP + 12 Phosphate + 12 H+ + PAS_chr2-2_0048_DSB_OG_M1_misf  (endoplasmic reticulum)

4052. PAS chr2-2 0048 DSB OG M1 ERAD2A sec Pdi1p complex
   2 Reduced glutathione + PAS_chr2-2_0048_DSB_OG_M1_misf => 2 H+ + Oxidized glutathione + PAS_chr2-2_0048_DSB_OG_M1_misf_G1  (endoplasmic reticulum)

4053. PAS_chr2-2_0048_DSB_OG_M1_ER no real function3
   PAS_chr2-2_0048_DSB_OG_M1_misf_G1 => PAS_chr2-2_0048_DSB_OG_M1_misf_G2  (endoplasmic reticulum)

4054. PAS_chr2-2_0048_DSB_OG_M1_ER no real function4
   PAS_chr2-2_0048_DSB_OG_M1_misf_G2 => PAS_chr2-2_0048_DSB_OG_M1_misf_G3  (endoplasmic reticulum)

4055. PAS chr2-2 0048 DSB OG M1 GPImisfoldII
   PAS_chr2-2_0048_DSB_OG_M1_misf_G3 => PAS_chr2-2_0048_DSB_OG_M1_misf_G4  (endoplasmic reticulum)

4056. PAS_chr2-2_0048_DSB_OG_M1_Survaliancecplx formation of misfoled protein_Yos9p_Hrd3p_Hrd1p_Usa1p_Der1p
   PAS_chr2-2_0048_DSB_OG_M1_misf_G4 => PAS_chr2-2_0048_DSB_OG_M1_misf_G5  (endoplasmic reticulum)

4057. PAS chr2-2 0048 DSB OG M1 cycle accumulation sec pdi1p ero1p complex
   10 Oxygen + 20 Reduced glutathione + PAS_chr2-2_0048_DSB_OG_M1_misf => 10 H2O2 + 10 Oxidized glutathione + PAS_chr2-2_0048_DSB_OG_M1_misf2  (endoplasmic reticulum)

4058. PAS chr2-2 0048 DSB OG M1 cycle accumulation sec acc kar2p complex
   120 ATP + 120 H2O + PAS_chr2-2_0048_DSB_OG_M1_misf2 => 120 ADP + 120 Phosphate + 120 H+ + PAS_chr2-2_0048_DSB_OG_M1_misfolding_acc  (endoplasmic reticulum)

4059. PAS_chr2-2_0048_DSB_OG_M1_s_COPII_normal_ERGL1A_sec_Sec12p_Sar1p_Sec23p_Sec24p_Erv29p_Bet1p_Bos1p_complex Pre budding complex forming for soluble proteins
   H2O + GTP + PAS_chr2-2_0048_DSB_OG_M1 => Phosphate + H+ + GDP + PAS_chr2-2_0048_DSB_OG_M1_COP_coated  (endoplasmic reticulum)

4060. PAS_chr2-2_0048_DSB_OG_M1_s_COPII_normal_ERGL1A_sec_Sec12p_Sar1p_Shl23p_Lst1p_Erv29p_Bet1p_Bos1p_complex Pre budding complex forming for soluble proteins
   H2O + GTP + PAS_chr2-2_0048_DSB_OG_M1 => Phosphate + H+ + GDP + PAS_chr2-2_0048_DSB_OG_M1_COP_coated  (endoplasmic reticulum)

4061. PAS_chr3_0428_DSB_PDI_II_PDI1_ERV2_Ero1p_complex Formation of folding complex with Kar2ATP and disulfide bond formation
   2 PDI-ox + PAS_chr3_0428_Kar2ATPcplx => 2 PDI + PAS_chr3_0428_DSB  (endoplasmic reticulum)

4062. PAS chr3 0428 DSB ERAD misfold sec Kar2p complex
   2 ATP + 2 H2O + PAS_chr3_0428_DSB => 2 ADP + 2 Phosphate + 2 H+ + PAS_chr3_0428_DSB_misf  (endoplasmic reticulum)

4063. PAS chr3 0428 DSB ERAD2A sec Pdi1p complex
   4 Reduced glutathione + PAS_chr3_0428_DSB_misf => 4 H+ + 2 Oxidized glutathione + PAS_chr3_0428_DSB_misf_G1  (endoplasmic reticulum)

4064. PAS_chr3_0428_DSB_ER no real function3
   PAS_chr3_0428_DSB_misf_G1 => PAS_chr3_0428_DSB_misf_G2  (endoplasmic reticulum)

4065. PAS_chr3_0428_DSB_ER no real function4
   PAS_chr3_0428_DSB_misf_G2 => PAS_chr3_0428_DSB_misf_G3  (endoplasmic reticulum)

4066. PAS chr3 0428 DSB GPImisfoldII
   PAS_chr3_0428_DSB_misf_G3 => PAS_chr3_0428_DSB_misf_G4  (endoplasmic reticulum)

4067. PAS_chr3_0428_DSB_Survaliancecplx formation of misfoled protein_Yos9p_Hrd3p_Hrd1p_Usa1p_Der1p
   PAS_chr3_0428_DSB_misf_G4 => PAS_chr3_0428_DSB_misf_G5  (endoplasmic reticulum)

4068. PAS chr3 0428 DSB cycle accumulation sec pdi1p ero1p complex
   20 Oxygen + 40 Reduced glutathione + PAS_chr3_0428_DSB_misf => 20 H2O2 + 20 Oxidized glutathione + PAS_chr3_0428_DSB_misf2  (endoplasmic reticulum)

4069. PAS chr3 0428 DSB cycle accumulation sec acc kar2p complex
   20 ATP + 20 H2O + PAS_chr3_0428_DSB_misf2 => 20 ADP + 20 Phosphate + 20 H+ + PAS_chr3_0428_DSB_misfolding_acc  (endoplasmic reticulum)

4070. PAS_chr3_0428_DSB_s_COPII_normal_ERGL1A_sec_Sec12p_Sar1p_Sec23p_Sec24p_Erv29p_Bet1p_Bos1p_complex Pre budding complex forming for soluble proteins
   H2O + GTP + PAS_chr3_0428_DSB => Phosphate + H+ + GDP + PAS_chr3_0428_DSB_COP_coated  (endoplasmic reticulum)

4071. PAS_chr3_0428_DSB_s_COPII_normal_ERGL1A_sec_Sec12p_Sar1p_Shl23p_Lst1p_Erv29p_Bet1p_Bos1p_complex Pre budding complex forming for soluble proteins
   H2O + GTP + PAS_chr3_0428_DSB => Phosphate + H+ + GDP + PAS_chr3_0428_DSB_COP_coated  (endoplasmic reticulum)

4072. PAS_chr3_0745_DSB_PDI_II_PDI1_ERV2_Ero1p_complex Formation of folding complex with Kar2ATP and disulfide bond formation
   2 PDI-ox + PAS_chr3_0745_Kar2ATPcplx => 2 PDI + PAS_chr3_0745_DSB  (endoplasmic reticulum)

4073. PAS chr3 0745 DSB ERAD misfold sec Kar2p complex
   2 ATP + 2 H2O + PAS_chr3_0745_DSB => 2 ADP + 2 Phosphate + 2 H+ + PAS_chr3_0745_DSB_misf  (endoplasmic reticulum)

4074. PAS chr3 0745 DSB ERAD2A sec Pdi1p complex
   4 Reduced glutathione + PAS_chr3_0745_DSB_misf => 4 H+ + 2 Oxidized glutathione + PAS_chr3_0745_DSB_misf_G1  (endoplasmic reticulum)

4075. PAS_chr3_0745_DSB_ER no real function3
   PAS_chr3_0745_DSB_misf_G1 => PAS_chr3_0745_DSB_misf_G2  (endoplasmic reticulum)

4076. PAS_chr3_0745_DSB_ER no real function4
   PAS_chr3_0745_DSB_misf_G2 => PAS_chr3_0745_DSB_misf_G3  (endoplasmic reticulum)

4077. PAS chr3 0745 DSB GPImisfoldII
   PAS_chr3_0745_DSB_misf_G3 => PAS_chr3_0745_DSB_misf_G4  (endoplasmic reticulum)

4078. PAS_chr3_0745_DSB_Survaliancecplx formation of misfoled protein_Yos9p_Hrd3p_Hrd1p_Usa1p_Der1p
   PAS_chr3_0745_DSB_misf_G4 => PAS_chr3_0745_DSB_misf_G5  (endoplasmic reticulum)

4079. PAS chr3 0745 DSB cycle accumulation sec pdi1p ero1p complex
   20 Oxygen + 40 Reduced glutathione + PAS_chr3_0745_DSB_misf => 20 H2O2 + 20 Oxidized glutathione + PAS_chr3_0745_DSB_misf2  (endoplasmic reticulum)

4080. PAS chr3 0745 DSB cycle accumulation sec acc kar2p complex
   20 ATP + 20 H2O + PAS_chr3_0745_DSB_misf2 => 20 ADP + 20 Phosphate + 20 H+ + PAS_chr3_0745_DSB_misfolding_acc  (endoplasmic reticulum)

4081. PAS_chr3_0745_DSB_s_COPII_normal_ERGL1A_sec_Sec12p_Sar1p_Sec23p_Sec24p_Erv29p_Bet1p_Bos1p_complex Pre budding complex forming for soluble proteins
   H2O + GTP + PAS_chr3_0745_DSB => Phosphate + H+ + GDP + PAS_chr3_0745_DSB_COP_coated  (endoplasmic reticulum)

4082. PAS_chr3_0745_DSB_s_COPII_normal_ERGL1A_sec_Sec12p_Sar1p_Shl23p_Lst1p_Erv29p_Bet1p_Bos1p_complex Pre budding complex forming for soluble proteins
   H2O + GTP + PAS_chr3_0745_DSB => Phosphate + H+ + GDP + PAS_chr3_0745_DSB_COP_coated  (endoplasmic reticulum)

4083. PAS_chr3_1011_DSB_PDI_II_PDI1_ERV2_Ero1p_complex Formation of folding complex with Kar2ATP and disulfide bond formation
   PDI-ox + PAS_chr3_1011_Kar2ATPcplx => PDI + PAS_chr3_1011_DSB  (endoplasmic reticulum)

4084. PAS chr3 1011 DSB ERAD misfold sec Kar2p complex
   12 ATP + 12 H2O + PAS_chr3_1011_DSB => 12 ADP + 12 Phosphate + 12 H+ + PAS_chr3_1011_DSB_misf  (endoplasmic reticulum)

4085. PAS chr3 1011 DSB ERAD2A sec Pdi1p complex
   2 Reduced glutathione + PAS_chr3_1011_DSB_misf => 2 H+ + Oxidized glutathione + PAS_chr3_1011_DSB_misf_G1  (endoplasmic reticulum)

4086. PAS_chr3_1011_DSB_ER no real function3
   PAS_chr3_1011_DSB_misf_G1 => PAS_chr3_1011_DSB_misf_G2  (endoplasmic reticulum)

4087. PAS_chr3_1011_DSB_ER no real function4
   PAS_chr3_1011_DSB_misf_G2 => PAS_chr3_1011_DSB_misf_G3  (endoplasmic reticulum)

4088. PAS chr3 1011 DSB GPImisfoldII
   PAS_chr3_1011_DSB_misf_G3 => PAS_chr3_1011_DSB_misf_G4  (endoplasmic reticulum)

4089. PAS_chr3_1011_DSB_Survaliancecplx formation of misfoled protein_Yos9p_Hrd3p_Hrd1p_Usa1p_Der1p
   PAS_chr3_1011_DSB_misf_G4 => PAS_chr3_1011_DSB_misf_G5  (endoplasmic reticulum)

4090. PAS chr3 1011 DSB cycle accumulation sec pdi1p ero1p complex
   10 Oxygen + 20 Reduced glutathione + PAS_chr3_1011_DSB_misf => 10 H2O2 + 10 Oxidized glutathione + PAS_chr3_1011_DSB_misf2  (endoplasmic reticulum)

4091. PAS chr3 1011 DSB cycle accumulation sec acc kar2p complex
   120 ATP + 120 H2O + PAS_chr3_1011_DSB_misf2 => 120 ADP + 120 Phosphate + 120 H+ + PAS_chr3_1011_DSB_misfolding_acc  (endoplasmic reticulum)

4092. PAS_chr3_1011_DSB_s_COPII_normal_ERGL1A_sec_Sec12p_Sar1p_Sec23p_Sec24p_Erv29p_Bet1p_Bos1p_complex Pre budding complex forming for soluble proteins
   H2O + GTP + PAS_chr3_1011_DSB => Phosphate + H+ + GDP + PAS_chr3_1011_DSB_COP_coated  (endoplasmic reticulum)

4093. PAS_chr3_1011_DSB_s_COPII_normal_ERGL1A_sec_Sec12p_Sar1p_Shl23p_Lst1p_Erv29p_Bet1p_Bos1p_complex Pre budding complex forming for soluble proteins
   H2O + GTP + PAS_chr3_1011_DSB => Phosphate + H+ + GDP + PAS_chr3_1011_DSB_COP_coated  (endoplasmic reticulum)

4094. PAS_chr4_0284_DSB_PDI_II_PDI1_ERV2_Ero1p_complex Formation of folding complex with Kar2ATP and disulfide bond formation
   PDI-ox + PAS_chr4_0284_Kar2ATPcplx => PDI + PAS_chr4_0284_DSB  (endoplasmic reticulum)

4095. PAS chr4 0284 DSB ERAD misfold sec Kar2p complex
   3 ATP + 3 H2O + PAS_chr4_0284_DSB => 3 ADP + 3 Phosphate + 3 H+ + PAS_chr4_0284_DSB_misf  (endoplasmic reticulum)

4096. PAS chr4 0284 DSB ERAD2A sec Pdi1p complex
   2 Reduced glutathione + PAS_chr4_0284_DSB_misf => 2 H+ + Oxidized glutathione + PAS_chr4_0284_DSB_misf_G1  (endoplasmic reticulum)

4097. PAS_chr4_0284_DSB_ER no real function3
   PAS_chr4_0284_DSB_misf_G1 => PAS_chr4_0284_DSB_misf_G2  (endoplasmic reticulum)

4098. PAS_chr4_0284_DSB_ER no real function4
   PAS_chr4_0284_DSB_misf_G2 => PAS_chr4_0284_DSB_misf_G3  (endoplasmic reticulum)

4099. PAS chr4 0284 DSB GPImisfoldII
   PAS_chr4_0284_DSB_misf_G3 => PAS_chr4_0284_DSB_misf_G4  (endoplasmic reticulum)

4100. PAS_chr4_0284_DSB_Survaliancecplx formation of misfoled protein_Yos9p_Hrd3p_Hrd1p_Usa1p_Der1p
   PAS_chr4_0284_DSB_misf_G4 => PAS_chr4_0284_DSB_misf_G5  (endoplasmic reticulum)

4101. PAS chr4 0284 DSB cycle accumulation sec pdi1p ero1p complex
   10 Oxygen + 20 Reduced glutathione + PAS_chr4_0284_DSB_misf => 10 H2O2 + 10 Oxidized glutathione + PAS_chr4_0284_DSB_misf2  (endoplasmic reticulum)

4102. PAS chr4 0284 DSB cycle accumulation sec acc kar2p complex
   30 ATP + 30 H2O + PAS_chr4_0284_DSB_misf2 => 30 ADP + 30 Phosphate + 30 H+ + PAS_chr4_0284_DSB_misfolding_acc  (endoplasmic reticulum)

4103. PAS_chr4_0284_DSB_s_COPII_normal_ERGL1A_sec_Sec12p_Sar1p_Sec23p_Sec24p_Erv29p_Bet1p_Bos1p_complex Pre budding complex forming for soluble proteins
   H2O + GTP + PAS_chr4_0284_DSB => Phosphate + H+ + GDP + PAS_chr4_0284_DSB_COP_coated  (endoplasmic reticulum)

4104. PAS_chr4_0284_DSB_s_COPII_normal_ERGL1A_sec_Sec12p_Sar1p_Shl23p_Lst1p_Erv29p_Bet1p_Bos1p_complex Pre budding complex forming for soluble proteins
   H2O + GTP + PAS_chr4_0284_DSB => Phosphate + H+ + GDP + PAS_chr4_0284_DSB_COP_coated  (endoplasmic reticulum)

4105. PAS_chr4_0355_DSB_PDI_II_PDI1_ERV2_Ero1p_complex Formation of folding complex with Kar2ATP and disulfide bond formation
   4 PDI-ox + PAS_chr4_0355_Kar2ATPcplx => 4 PDI + PAS_chr4_0355_DSB  (endoplasmic reticulum)

4106. PAS chr4 0355 DSB ERAD misfold sec Kar2p complex
   5 ATP + 5 H2O + PAS_chr4_0355_DSB => 5 ADP + 5 Phosphate + 5 H+ + PAS_chr4_0355_DSB_misf  (endoplasmic reticulum)

4107. PAS chr4 0355 DSB ERAD2A sec Pdi1p complex
   8 Reduced glutathione + PAS_chr4_0355_DSB_misf => 8 H+ + 4 Oxidized glutathione + PAS_chr4_0355_DSB_misf_G1  (endoplasmic reticulum)

4108. PAS_chr4_0355_DSB_ER no real function3
   PAS_chr4_0355_DSB_misf_G1 => PAS_chr4_0355_DSB_misf_G2  (endoplasmic reticulum)

4109. PAS_chr4_0355_DSB_ER no real function4
   PAS_chr4_0355_DSB_misf_G2 => PAS_chr4_0355_DSB_misf_G3  (endoplasmic reticulum)

4110. PAS chr4 0355 DSB GPImisfoldII
   PAS_chr4_0355_DSB_misf_G3 => PAS_chr4_0355_DSB_misf_G4  (endoplasmic reticulum)

4111. PAS_chr4_0355_DSB_Survaliancecplx formation of misfoled protein_Yos9p_Hrd3p_Hrd1p_Usa1p_Der1p
   PAS_chr4_0355_DSB_misf_G4 => PAS_chr4_0355_DSB_misf_G5  (endoplasmic reticulum)

4112. PAS chr4 0355 DSB cycle accumulation sec pdi1p ero1p complex
   40 Oxygen + 80 Reduced glutathione + PAS_chr4_0355_DSB_misf => 40 H2O2 + 40 Oxidized glutathione + PAS_chr4_0355_DSB_misf2  (endoplasmic reticulum)

4113. PAS chr4 0355 DSB cycle accumulation sec acc kar2p complex
   50 ATP + 50 H2O + PAS_chr4_0355_DSB_misf2 => 50 ADP + 50 Phosphate + 50 H+ + PAS_chr4_0355_DSB_misfolding_acc  (endoplasmic reticulum)

4114. PAS_chr4_0355_DSB_s_COPII_normal_ERGL1A_sec_Sec12p_Sar1p_Sec23p_Sec24p_Erv29p_Bet1p_Bos1p_complex Pre budding complex forming for soluble proteins
   H2O + GTP + PAS_chr4_0355_DSB => Phosphate + H+ + GDP + PAS_chr4_0355_DSB_COP_coated  (endoplasmic reticulum)

4115. PAS_chr4_0355_DSB_s_COPII_normal_ERGL1A_sec_Sec12p_Sar1p_Shl23p_Lst1p_Erv29p_Bet1p_Bos1p_complex Pre budding complex forming for soluble proteins
   H2O + GTP + PAS_chr4_0355_DSB => Phosphate + H+ + GDP + PAS_chr4_0355_DSB_COP_coated  (endoplasmic reticulum)

4116. PAS_chr4_0422_DSB_PDI_II_PDI1_ERV2_Ero1p_complex Formation of folding complex with Kar2ATP and disulfide bond formation
   2 PDI-ox + PAS_chr4_0422_Kar2ATPcplx => 2 PDI + PAS_chr4_0422_DSB  (endoplasmic reticulum)

4117. PAS_chr4_0422_DSB_ERNG_NG_OSTC_complex ER N-glycosylation
   (Glc)3(GlcNAc)2(Man)9(PP-Dol)1 + PAS_chr4_0422_DSB => Dolichyl phosphate + PAS_chr4_0422_DSB_G3M9  (endoplasmic reticulum)

4118. PAS_chr4_0422_DSB_ERNG_FLI_NG_Cwh41p_complex ER Glycan trimming I
   H2O + PAS_chr4_0422_DSB_G3M9 => D-Glucose + PAS_chr4_0422_DSB_G2M9  (endoplasmic reticulum)

4119. PAS_chr4_0422_DSB_ERNG_FLII_NG_Rot2p_complex ER Glycan trimming II
   H2O + PAS_chr4_0422_DSB_G2M9 => D-Glucose + PAS_chr4_0422_DSB_G1M9  (endoplasmic reticulum)

4120. PAS_chr4_0422_DSB_ERNG_FLIII_NG_Rot2p_complex ER Glycan trimming III
   H2O + PAS_chr4_0422_DSB_G1M9 => D-Glucose + PAS_chr4_0422_DSB_M9  (endoplasmic reticulum)

4121. PAS_chr4_0422_DSB_ERNG_FLIV_NG_Mns1p_complex ER demanosylation I
   H2O + PAS_chr4_0422_DSB_M9 => D-Mannose + PAS_chr4_0422_DSB_M8  (endoplasmic reticulum)

4122. PAS_chr4_0422_DSB_M8_s_COPII_normal_ERGL1A_sec_Sec12p_Sar1p_Sec23p_Sec24p_Erv29p_Bet1p_Bos1p_complex Pre budding complex forming for soluble proteins
   H2O + GTP + PAS_chr4_0422_DSB_M8 => Phosphate + H+ + GDP + PAS_chr4_0422_DSB_M8_COP_coated  (endoplasmic reticulum)

4123. PAS_chr4_0422_DSB_M8_s_COPII_normal_ERGL1A_sec_Sec12p_Sar1p_Shl23p_Lst1p_Erv29p_Bet1p_Bos1p_complex Pre budding complex forming for soluble proteins
   H2O + GTP + PAS_chr4_0422_DSB_M8 => Phosphate + H+ + GDP + PAS_chr4_0422_DSB_M8_COP_coated  (endoplasmic reticulum)

4124. PAS chr4 0422 DSB M9 ERAD misfold sec Kar2p complex
   2 ATP + 2 H2O + PAS_chr4_0422_DSB_M9 => 2 ADP + 2 Phosphate + 2 H+ + PAS_chr4_0422_DSB_M9_misf  (endoplasmic reticulum)

4125. PAS chr4 0422 DSB M9 ERAD2A sec Pdi1p complex
   4 Reduced glutathione + PAS_chr4_0422_DSB_M9_misf => 4 H+ + 2 Oxidized glutathione + PAS_chr4_0422_DSB_M9_misf_G1  (endoplasmic reticulum)

4126. PAS_chr4_0422_DSB_M9_ER demanosylation_s_ERAD3A_sec_Mns1p_complex
   H2O + PAS_chr4_0422_DSB_M9_misf_G1 => D-Mannose + PAS_chr4_0422_DSB_M9_misf_G2  (endoplasmic reticulum)

4127. PAS_chr4_0422_DSB_M9_ERNG_FL_NG_Htm1p_Pdi1P complex ER demanosylation
   H2O + PAS_chr4_0422_DSB_M9_misf_G2 => D-Mannose + PAS_chr4_0422_DSB_M9_misf_G3  (endoplasmic reticulum)

4128. PAS chr4 0422 DSB M9 GPImisfoldII
   PAS_chr4_0422_DSB_M9_misf_G3 => PAS_chr4_0422_DSB_M9_misf_G4  (endoplasmic reticulum)

4129. PAS_chr4_0422_DSB_M9_Survaliancecplx formation of misfoled protein_Yos9p_Hrd3p_Hrd1p_Usa1p_Der1p
   PAS_chr4_0422_DSB_M9_misf_G4 => PAS_chr4_0422_DSB_M9_misf_G5  (endoplasmic reticulum)

4130. PAS chr4 0422 DSB M9 cycle accumulation sec pdi1p ero1p complex
   20 Oxygen + 40 Reduced glutathione + PAS_chr4_0422_DSB_M9_misf => 20 H2O2 + 20 Oxidized glutathione + PAS_chr4_0422_DSB_M9_misf2  (endoplasmic reticulum)

4131. PAS chr4 0422 DSB M9 cycle accumulation sec acc kar2p complex
   20 ATP + 20 H2O + PAS_chr4_0422_DSB_M9_misf2 => 20 ADP + 20 Phosphate + 20 H+ + PAS_chr4_0422_DSB_M9_misfolding_acc  (endoplasmic reticulum)

4132. PAS_chr1-1_0011_DSB_PDI_II_PDI1_ERV2_Ero1p_complex Formation of folding complex with Kar2ATP and disulfide bond formation
   2 PDI-ox + PAS_chr1-1_0011_Kar2ATPcplx => 2 PDI + PAS_chr1-1_0011_DSB  (endoplasmic reticulum)

4133. PAS chr1-1 0011 DSB ERAD misfold sec Kar2p complex
   13 ATP + 13 H2O + PAS_chr1-1_0011_DSB => 13 ADP + 13 Phosphate + 13 H+ + PAS_chr1-1_0011_DSB_misf  (endoplasmic reticulum)

4134. PAS chr1-1 0011 DSB ERAD2A sec Pdi1p complex
   4 Reduced glutathione + PAS_chr1-1_0011_DSB_misf => 4 H+ + 2 Oxidized glutathione + PAS_chr1-1_0011_DSB_misf_G1  (endoplasmic reticulum)

4135. PAS_chr1-1_0011_DSB_ER no real function3
   PAS_chr1-1_0011_DSB_misf_G1 => PAS_chr1-1_0011_DSB_misf_G2  (endoplasmic reticulum)

4136. PAS_chr1-1_0011_DSB_ER no real function4
   PAS_chr1-1_0011_DSB_misf_G2 => PAS_chr1-1_0011_DSB_misf_G3  (endoplasmic reticulum)

4137. PAS chr1-1 0011 DSB GPImisfoldII
   PAS_chr1-1_0011_DSB_misf_G3 => PAS_chr1-1_0011_DSB_misf_G4  (endoplasmic reticulum)

4138. PAS_chr1-1_0011_DSB_Survaliancecplx formation of misfoled protein_Yos9p_Hrd3p_Hrd1p_Usa1p_Der1p
   PAS_chr1-1_0011_DSB_misf_G4 => PAS_chr1-1_0011_DSB_misf_G5  (endoplasmic reticulum)

4139. PAS chr1-1 0011 DSB cycle accumulation sec pdi1p ero1p complex
   20 Oxygen + 40 Reduced glutathione + PAS_chr1-1_0011_DSB_misf => 20 H2O2 + 20 Oxidized glutathione + PAS_chr1-1_0011_DSB_misf2  (endoplasmic reticulum)

4140. PAS chr1-1 0011 DSB cycle accumulation sec acc kar2p complex
   130 ATP + 130 H2O + PAS_chr1-1_0011_DSB_misf2 => 130 ADP + 130 Phosphate + 130 H+ + PAS_chr1-1_0011_DSB_misfolding_acc  (endoplasmic reticulum)

4141. PAS_chr1-1_0011_DSB_s_COPII_normal_ERGL1A_sec_Sec12p_Sar1p_Sec23p_Sec24p_Erv29p_Bet1p_Bos1p_complex Pre budding complex forming for soluble proteins
   H2O + GTP + PAS_chr1-1_0011_DSB => Phosphate + H+ + GDP + PAS_chr1-1_0011_DSB_COP_coated  (endoplasmic reticulum)

4142. PAS_chr1-1_0011_DSB_s_COPII_normal_ERGL1A_sec_Sec12p_Sar1p_Shl23p_Lst1p_Erv29p_Bet1p_Bos1p_complex Pre budding complex forming for soluble proteins
   H2O + GTP + PAS_chr1-1_0011_DSB => Phosphate + H+ + GDP + PAS_chr1-1_0011_DSB_COP_coated  (endoplasmic reticulum)

4143. PAS_chr3_0338_DSB_PDI_II_PDI1_ERV2_Ero1p_complex Formation of folding complex with Kar2ATP and disulfide bond formation
   2 PDI-ox + PAS_chr3_0338_Kar2ATPcplx => 2 PDI + PAS_chr3_0338_DSB  (endoplasmic reticulum)

4144. PAS_chr3_0338_DSB_ERNG_NG_OSTC_complex ER N-glycosylation
   (Glc)3(GlcNAc)2(Man)9(PP-Dol)1 + PAS_chr3_0338_DSB => Dolichyl phosphate + PAS_chr3_0338_DSB_G3M9  (endoplasmic reticulum)

4145. PAS_chr3_0338_DSB_ERNG_FLI_NG_Cwh41p_complex ER Glycan trimming I
   H2O + PAS_chr3_0338_DSB_G3M9 => D-Glucose + PAS_chr3_0338_DSB_G2M9  (endoplasmic reticulum)

4146. PAS_chr3_0338_DSB_ERNG_FLII_NG_Rot2p_complex ER Glycan trimming II
   H2O + PAS_chr3_0338_DSB_G2M9 => D-Glucose + PAS_chr3_0338_DSB_G1M9  (endoplasmic reticulum)

4147. PAS_chr3_0338_DSB_ERNG_FLIII_NG_Rot2p_complex ER Glycan trimming III
   H2O + PAS_chr3_0338_DSB_G1M9 => D-Glucose + PAS_chr3_0338_DSB_M9  (endoplasmic reticulum)

4148. PAS_chr3_0338_DSB_ERNG_FLIV_NG_Mns1p_complex ER demanosylation I
   H2O + PAS_chr3_0338_DSB_M9 => D-Mannose + PAS_chr3_0338_DSB_M8  (endoplasmic reticulum)

4149. PAS_chr3_0338_DSB_M8_COPII_TransM_ERGL1B_sec_Sec12p_Sar1p_Sec23p_Sec24p_Bet1p_Bos1p_complex Pre budding complex forming for soluble proteins
   H2O + GTP + PAS_chr3_0338_DSB_M8 => Phosphate + H+ + GDP + PAS_chr3_0338_DSB_M8_COP_coated  (endoplasmic reticulum)

4150. PAS_chr3_0338_DSB_M8_COPII_TransM_ERGL1B_sec_Sec12p_Sar1p_Shl23p_Lst1p_Bet1p_Bos1p_complex Pre budding complex forming for soluble proteins
   H2O + GTP + PAS_chr3_0338_DSB_M8 => Phosphate + H+ + GDP + PAS_chr3_0338_DSB_M8_COP_coated  (endoplasmic reticulum)

4151. PAS chr3 0338 DSB M9 ERAD misfold sec Kar2p complex
   5 ATP + 5 H2O + PAS_chr3_0338_DSB_M9 => 5 ADP + 5 Phosphate + 5 H+ + PAS_chr3_0338_DSB_M9_misf  (endoplasmic reticulum)

4152. PAS chr3 0338 DSB M9 ERAD2A sec Pdi1p complex
   4 Reduced glutathione + PAS_chr3_0338_DSB_M9_misf => 4 H+ + 2 Oxidized glutathione + PAS_chr3_0338_DSB_M9_misf_G1  (endoplasmic reticulum)

4153. PAS_chr3_0338_DSB_M9_ER demanosylation_s_ERAD3A_sec_Mns1p_complex
   H2O + PAS_chr3_0338_DSB_M9_misf_G1 => D-Mannose + PAS_chr3_0338_DSB_M9_misf_G2  (endoplasmic reticulum)

4154. PAS_chr3_0338_DSB_M9_ERNG_FL_NG_Htm1p_Pdi1P complex ER demanosylation
   H2O + PAS_chr3_0338_DSB_M9_misf_G2 => D-Mannose + PAS_chr3_0338_DSB_M9_misf_G3  (endoplasmic reticulum)

4155. PAS chr3 0338 DSB M9 GPImisfoldII
   PAS_chr3_0338_DSB_M9_misf_G3 => PAS_chr3_0338_DSB_M9_misf_G4  (endoplasmic reticulum)

4156. PAS chr3 0338 DSB M9 sec Ubc6p Ubc7p Hrd1p Hrd3p Der1p complex
   PAS_chr3_0338_DSB_M9_misf_G4 => PAS_chr3_0338_DSB_M9_misf_G5  (endoplasmic reticulum)

4157. PAS chr3 0338 DSB M9 ERADM2 sec Ubc6p Ubc7p Doa10p complex
   PAS_chr3_0338_DSB_M9_misf_G4 => PAS_chr3_0338_DSB_M9_misf_G5  (endoplasmic reticulum)

4158. PAS chr3 0338 DSB M9 cycle accumulation sec pdi1p ero1p complex
   20 Oxygen + 40 Reduced glutathione + PAS_chr3_0338_DSB_M9_misf => 20 H2O2 + 20 Oxidized glutathione + PAS_chr3_0338_DSB_M9_misf2  (endoplasmic reticulum)

4159. PAS chr3 0338 DSB M9 cycle accumulation sec acc kar2p complex
   50 ATP + 50 H2O + PAS_chr3_0338_DSB_M9_misf2 => 50 ADP + 50 Phosphate + 50 H+ + PAS_chr3_0338_DSB_M9_misfolding_acc  (endoplasmic reticulum)

4160. PAS_chr3_0343_DSB_PDI_II_PDI1_ERV2_Ero1p_complex Formation of folding complex with Kar2ATP and disulfide bond formation
   PDI-ox + PAS_chr3_0343_Kar2ATPcplx => PDI + PAS_chr3_0343_DSB  (endoplasmic reticulum)

4161. PAS_chr3_0343_DSB_ERNG_NG_OSTC_complex ER N-glycosylation
   2 (Glc)3(GlcNAc)2(Man)9(PP-Dol)1 + PAS_chr3_0343_DSB => 2 Dolichyl phosphate + PAS_chr3_0343_DSB_G3M9  (endoplasmic reticulum)

4162. PAS_chr3_0343_DSB_ERNG_FLI_NG_Cwh41p_complex ER Glycan trimming I
   2 H2O + PAS_chr3_0343_DSB_G3M9 => 2 D-Glucose + PAS_chr3_0343_DSB_G2M9  (endoplasmic reticulum)

4163. PAS_chr3_0343_DSB_ERNG_FLII_NG_Rot2p_complex ER Glycan trimming II
   2 H2O + PAS_chr3_0343_DSB_G2M9 => 2 D-Glucose + PAS_chr3_0343_DSB_G1M9  (endoplasmic reticulum)

4164. PAS_chr3_0343_DSB_ERNG_FLIII_NG_Rot2p_complex ER Glycan trimming III
   2 H2O + PAS_chr3_0343_DSB_G1M9 => 2 D-Glucose + PAS_chr3_0343_DSB_M9  (endoplasmic reticulum)

4165. PAS_chr3_0343_DSB_ERNG_FLIV_NG_Mns1p_complex ER demanosylation I
   2 H2O + PAS_chr3_0343_DSB_M9 => 2 D-Mannose + PAS_chr3_0343_DSB_M8  (endoplasmic reticulum)

4166. PAS_chr3_0343_DSB_M8_s_COPII_normal_ERGL1A_sec_Sec12p_Sar1p_Sec23p_Sec24p_Erv29p_Bet1p_Bos1p_complex Pre budding complex forming for soluble proteins
   H2O + GTP + PAS_chr3_0343_DSB_M8 => Phosphate + H+ + GDP + PAS_chr3_0343_DSB_M8_COP_coated  (endoplasmic reticulum)

4167. PAS_chr3_0343_DSB_M8_s_COPII_normal_ERGL1A_sec_Sec12p_Sar1p_Shl23p_Lst1p_Erv29p_Bet1p_Bos1p_complex Pre budding complex forming for soluble proteins
   H2O + GTP + PAS_chr3_0343_DSB_M8 => Phosphate + H+ + GDP + PAS_chr3_0343_DSB_M8_COP_coated  (endoplasmic reticulum)

4168. PAS chr3 0343 DSB M9 ERAD misfold sec Kar2p complex
   9 ATP + 9 H2O + PAS_chr3_0343_DSB_M9 => 9 ADP + 9 Phosphate + 9 H+ + PAS_chr3_0343_DSB_M9_misf  (endoplasmic reticulum)

4169. PAS chr3 0343 DSB M9 ERAD2A sec Pdi1p complex
   2 Reduced glutathione + PAS_chr3_0343_DSB_M9_misf => 2 H+ + Oxidized glutathione + PAS_chr3_0343_DSB_M9_misf_G1  (endoplasmic reticulum)

4170. PAS_chr3_0343_DSB_M9_ER demanosylation_s_ERAD3A_sec_Mns1p_complex
   2 H2O + PAS_chr3_0343_DSB_M9_misf_G1 => 2 D-Mannose + PAS_chr3_0343_DSB_M9_misf_G2  (endoplasmic reticulum)

4171. PAS_chr3_0343_DSB_M9_ERNG_FL_NG_Htm1p_Pdi1P complex ER demanosylation
   2 H2O + PAS_chr3_0343_DSB_M9_misf_G2 => 2 D-Mannose + PAS_chr3_0343_DSB_M9_misf_G3  (endoplasmic reticulum)

4172. PAS chr3 0343 DSB M9 GPImisfoldII
   PAS_chr3_0343_DSB_M9_misf_G3 => PAS_chr3_0343_DSB_M9_misf_G4  (endoplasmic reticulum)

4173. PAS_chr3_0343_DSB_M9_Survaliancecplx formation of misfoled protein_Yos9p_Hrd3p_Hrd1p_Usa1p_Der1p
   PAS_chr3_0343_DSB_M9_misf_G4 => PAS_chr3_0343_DSB_M9_misf_G5  (endoplasmic reticulum)

4174. PAS chr3 0343 DSB M9 cycle accumulation sec pdi1p ero1p complex
   10 Oxygen + 20 Reduced glutathione + PAS_chr3_0343_DSB_M9_misf => 10 H2O2 + 10 Oxidized glutathione + PAS_chr3_0343_DSB_M9_misf2  (endoplasmic reticulum)

4175. PAS chr3 0343 DSB M9 cycle accumulation sec acc kar2p complex
   90 ATP + 90 H2O + PAS_chr3_0343_DSB_M9_misf2 => 90 ADP + 90 Phosphate + 90 H+ + PAS_chr3_0343_DSB_M9_misfolding_acc  (endoplasmic reticulum)

4176. PAS_chr4_0844_DSB_PDI_II_PDI1_ERV2_Ero1p_complex Formation of folding complex with Kar2ATP and disulfide bond formation
   2 PDI-ox + PAS_chr4_0844_Kar2ATPcplx => 2 PDI + PAS_chr4_0844_DSB  (endoplasmic reticulum)

4177. PAS chr4 0844 DSB ERAD misfold sec Kar2p complex
   12 ATP + 12 H2O + PAS_chr4_0844_DSB => 12 ADP + 12 Phosphate + 12 H+ + PAS_chr4_0844_DSB_misf  (endoplasmic reticulum)

4178. PAS chr4 0844 DSB ERAD2A sec Pdi1p complex
   4 Reduced glutathione + PAS_chr4_0844_DSB_misf => 4 H+ + 2 Oxidized glutathione + PAS_chr4_0844_DSB_misf_G1  (endoplasmic reticulum)

4179. PAS_chr4_0844_DSB_ER no real function3
   PAS_chr4_0844_DSB_misf_G1 => PAS_chr4_0844_DSB_misf_G2  (endoplasmic reticulum)

4180. PAS_chr4_0844_DSB_ER no real function4
   PAS_chr4_0844_DSB_misf_G2 => PAS_chr4_0844_DSB_misf_G3  (endoplasmic reticulum)

4181. PAS chr4 0844 DSB GPImisfoldII
   PAS_chr4_0844_DSB_misf_G3 => PAS_chr4_0844_DSB_misf_G4  (endoplasmic reticulum)

4182. PAS_chr4_0844_DSB_Survaliancecplx formation of misfoled protein_Yos9p_Hrd3p_Hrd1p_Usa1p_Der1p
   PAS_chr4_0844_DSB_misf_G4 => PAS_chr4_0844_DSB_misf_G5  (endoplasmic reticulum)

4183. PAS chr4 0844 DSB cycle accumulation sec pdi1p ero1p complex
   20 Oxygen + 40 Reduced glutathione + PAS_chr4_0844_DSB_misf => 20 H2O2 + 20 Oxidized glutathione + PAS_chr4_0844_DSB_misf2  (endoplasmic reticulum)

4184. PAS chr4 0844 DSB cycle accumulation sec acc kar2p complex
   120 ATP + 120 H2O + PAS_chr4_0844_DSB_misf2 => 120 ADP + 120 Phosphate + 120 H+ + PAS_chr4_0844_DSB_misfolding_acc  (endoplasmic reticulum)

4185. PAS_chr4_0844_DSB_s_COPII_normal_ERGL1A_sec_Sec12p_Sar1p_Sec23p_Sec24p_Erv29p_Bet1p_Bos1p_complex Pre budding complex forming for soluble proteins
   H2O + GTP + PAS_chr4_0844_DSB => Phosphate + H+ + GDP + PAS_chr4_0844_DSB_COP_coated  (endoplasmic reticulum)

4186. PAS_chr4_0844_DSB_s_COPII_normal_ERGL1A_sec_Sec12p_Sar1p_Shl23p_Lst1p_Erv29p_Bet1p_Bos1p_complex Pre budding complex forming for soluble proteins
   H2O + GTP + PAS_chr4_0844_DSB => Phosphate + H+ + GDP + PAS_chr4_0844_DSB_COP_coated  (endoplasmic reticulum)